One subsystem of SRR9220417.asm1 (Gibbons-Lab/2021_microbiome_course_data), a genome-scale metabolic model of an organism or community that the file does not name: 4 reactions and 5 genes.
The model file names no subsystems; reactions are grouped by the subsystem or pathway that their identifiers have in BiGG, VMH, KEGG or MetaCyc, so a group may be only a fragment of its pathway.

- 4 Hydroxy 2 oxoglutarate <-> Glyoxylate + Pyruvate in the cytosol. 2-dehydro-3-deoxy-phosphogluconate aldolase (EC 4.1.3.16, 4.1.3.42), encoded by k141_38_41.
- Glyoxylate + H2O + NAD+ -> 2 H+ + NADH + Oxalate in the cytosol. Glyoxylate oxidase, encoded by k141_70_23 or k141_90_53.
- Glycolate + O2 -> Glyoxylate + Hydrogen peroxide in the cytosol. Glycolate oxidase (EC 1.1.3.15), encoded by k141_88_32.
- 2-Hydroxy-3-oxopropanoate + H+ + NADPH -> (R)-Glycerate + NADP+ in the cytosol. Tartronate semialdehyde reductase (NADP), encoded by k141_96_6.

Genes: k141_38_41, k141_70_23, k141_90_53, k141_88_32, k141_96_6

Subsystem: Glyoxylate and dicarboxylate metabolism